Reactions with no subsystem in Lachnospira nov ERR1204071
Subsystem of AGORA2 Lachnospira nov ERR1204071, a genome-scale metabolic model of Lachnospira nov ERR1204071, version 2.01. It holds 1 reaction.

1. bio1
   0.0030965 10-Formyltetrahydrofolate + 0.0030965 2-Demethylmenaquinone 8 + 0.0030965 5-Methyltetrahydrofolate + 0.0030965 acyl carrier protein + 0.025011 Peptidoglycan polymer (n subunits) + 0.0030965 Adenosylcobalamin + 0.42793 L-alanine + 0.0030965 S-Adenosyl-L-methionine + 0.2467 L-arginine + 0.20083 L-asparagine + 0.20083 L-aspartate + 40.1102 ATP + 0.0030965 calcium(2+) + 0.0030965 Chloride + 0.010648 cardiolipin (tetraoctadecanoyl, n-C18:0) + 0.010648 cardiolipin (14-methyl-hexadecanoyl, anteiso-C17) + 0.010648 cardiolipin (15-methyl-hexadecanoyl, iso-C17) + 0.0030965 CoA + 0.0030965 Co2+ + 0.084104 CTP + 0.0030965 Cu2+ + 0.076147 L-cysteine + 0.02004 dATP + 0.012006 dCTP + 0.012006 dGTP + DNA replication + 0.02004 dTTP + 0.0030965 FAD + 0.0030965 Fe2+ + 0.0030965 Fe3+ + 0.21909 L-glutamine + 0.21909 L-glutamate + 0.50987 Glycine + 0.001806 glycerol teichoic acid (n=45), linked, unsubstituted + 0.001806 glycerol teichoic acid (n=45), linked, D-ala substituted + 0.001806 glycerol teichoic acid (n=45), linked, glucose substituted + 0.0030965 Reduced glutathione + 0.13541 GTP + 35.5403 H2O + 0.079264 L-histidine + 0.2418 L-isoleucine + 0.0030965 potassium + 0.37539 L-leucine + 0.28544 L-lysine + 0.1278 L-methionine + 0.0030965 magnesium + 0.0030965 Mn2+ + 0.0030965 Menaquinone 8 + 0.0030965 NAD+ + 0.0030965 NADP+ + 0.010648 phosphatidylethanolamine (dioctadecanoyl, n-C18:0) + 0.010648 Phosphatidylethanolamine (14-methyl-hexadecanoyl, anteiso-C17) + 0.010648 Phosphatidylethanolamine (15-methyl-hexadecanoyl, iso-C17) + 0.010648 Phosphatidylglycerol (dioctadecanoyl, n-C18:0) + 0.010648 Phosphatidylglycerol (14-methyl-hexadecanoyl, anteiso-C17) + 0.010648 Phosphatidylglycerol (15-methyl-hexadecanoyl, iso-C17) + 0.15452 L-phenylalanine + 0.0030965 Protoheme + 0.18435 L-proline + Protein biosynthesis + 0.0030965 Putrescine + 0.0030965 Pyridoxal 5-phosphate + 0.0030965 Ubiquinone-8 + 0.0030965 Riboflavin + RNA transcription + 0.17946 L-serine + 0.0030965 Siroheme + 0.0030965 sulfate + 0.0030965 Spermidine + 0.001885 minor teichoic acid (acetylgalactosamine glucose phosphate, n=30) + 0.0030965 5,6,7,8-Tetrahydrofolate + 0.0030965 Thiamine diphosphate + 0.21107 L-threonine + 0.047202 L-tryptophan + 0.12068 L-tyrosine + 0.025011 Undecaprenyl diphosphate + 0.090832 UTP + 0.35223 L-valine + 0.0030965 Zinc -> 0.025011 Peptidoglycan polymer (n-1 subunits) + 40 ADP + 0.0030965 apoprotein + Produced biomass + 0.0030965 Cobinamide + 0.0030965 5,6-Dimethylbenzimidazole + 40 H+ + 39.9969 phosphate + 0.48461 Diphosphate  (cytoplasm)